Pathway: beta-Alanine metabolism - Stenotrophomonas sp. ASS1
KEGG pathway stes00410
Organism: Stenotrophomonas sp. ASS1 (Prokaryotes > Bacteria > other Gammaproteobacteria > Stenotrophomonas)
Projected from a reference pathway through KEGG orthologs, so not all of it need apply to this organism.
Class: Metabolism > Metabolism of other amino acids

[Reactions]
- Propenoyl-CoA <=> 3-Hydroxypropionyl-CoA. 3-Hydroxypropionyl-CoA <=> Propenoyl-CoA + H2O (R03045, EC 4.2.1.17). Catalysed by 3-hydroxyacyl-CoA dehydrogenase / enoyl-CoA hydratase / 3-hydroxybutyryl-CoA epimerase: MG068_15395.
- 3-Oxopropanoate => Acetyl-CoA. 3-Oxopropanoate + CoA + NAD+ <=> Acetyl-CoA + CO2 + NADH + H+ (R00705, EC 1.2.1.18, 1.2.1.27). Catalysed by malonate-semialdehyde dehydrogenase (acetylating) / methylmalonate-semialdehyde dehydrogenase: mmsA (MG068_01025).
- 3-Oxopropanoate => Acetyl-CoA. 3-Oxopropanoate + CoA + NADP+ <=> Acetyl-CoA + CO2 + NADPH + H+ (R00706, EC 1.2.1.18). Catalysed by malonate-semialdehyde dehydrogenase (acetylating) / methylmalonate-semialdehyde dehydrogenase: mmsA.
- 3-Oxopropanoate <=> beta-Alanine. L-Alanine + 3-Oxopropanoate <=> Pyruvate + beta-Alanine (R00907, EC 2.6.1.18). Catalysed by beta-alanine--pyruvate transaminase: MG068_06675.
- beta-Alanine <=> 3-Oxopropanoate. beta-Alanine + 2-Oxoglutarate <=> 3-Oxopropanoate + L-Glutamate (R00908, EC 2.6.1.19). Catalysed by 4-aminobutyrate aminotransferase / (S)-3-amino-2-methylpropionate transaminase / 5-aminovalerate transaminase: MG068_05900.
- beta-Alanine => Pantothenate. ATP + (R)-Pantoate + beta-Alanine <=> AMP + Diphosphate + Pantothenate (R02473, EC 6.3.2.1). Catalysed by pantoate--beta-alanine ligase: MG068_07760.
- L-Aspartate => beta-Alanine. L-Aspartate <=> beta-Alanine + CO2 (R00489, EC 4.1.1.11). Catalysed by aspartate 1-decarboxylase: MG068_07770.
